De Novo Triacylglycerol Biosynthesis TG(21:0/i-24:0/i-24:0) (SMP0106052, PW107093)

Organism: Rattus norvegicus
Category: Metabolic

Reactions:
1. NADH + Dihydroxyacetone phosphate + Hydrogen Ion => NAD + Glycerol 3-phosphate; catalyst: Glycerol-3-phosphate dehydrogenase [NAD(+)], cytoplasmic (Gpd1l)
2. Heneicosanoyl-CoA + Glycerol 3-phosphate => Coenzyme A + LPA(21:0/0:0); catalyst: Glycerol-3-phosphate acyltransferase 2, mitochondrial (Gpat2)
3. Transport: LPA(21:0/0:0) [Mitochondrial Outer Membrane] => LPA(21:0/0:0) [Endoplasmic Reticulum Membrane]
4. Isotetracosanoyl-CoA + LPA(21:0/0:0) => Coenzyme A + PA(21:0/i-24:0); catalyst: 1-acylglycerol-3-phosphate O-acyltransferase 1
5. PA(21:0/i-24:0) + Water => Phosphate + DG(21:0/i-24:0/0:0); catalyst: Lipin 2
6. Isotetracosanoyl-CoA + DG(21:0/i-24:0/0:0) => Coenzyme A + TG(21:0/i-24:0/i-24:0); catalyst: Diacylglycerol O-acyltransferase (Dgat1)

Linked pathways:
Glycolysis via Dihydroxyacetone phosphate

Proteins:
Glycerol-3-phosphate dehydrogenase [NAD(+)] (Gpd1l, D3ZAP9); Glycerol-3-phosphate acyltransferase 2, mitochondrial (Gpat2, D3ZI76); 1-acylglycerol-3-phosphate O-acyltransferase 1; Lipin 2; Diacylglycerol O-acyltransferase 1 (Dgat1, Q9ERM3)

Metabolites:
Coenzyme A; DG(21:0/i-24:0/0:0); Dihydroxyacetone phosphate; Glycerol 3-phosphate; Heneicosanoyl-CoA; Hydrogen Ion; Isotetracosanoyl-CoA; LPA(21:0/0:0); NAD; NADH; PA(21:0/i-24:0); Phosphate; TG(21:0/i-24:0/i-24:0); Water

Summary:
A triglyceride (TG, triacylglycerol, TAG, or triacylglyceride) is an ester derived from glycerol and three fatty acids. Triglycerides are the main constituents of body fat in humans and other animals, as well as vegetable fat. They are also present in the blood to enable the bidirectional transference of adipose fat and blood glucose from the liver, and are a major component of human skin oils (Wikipedia). De novo biosynthesis of triglycerides is also known as the phosphatidic acid pathway, and it is mainly associated with the liver and adipose tissue. All membrane-localized enzymes are coloured dark green in the image. First, dihydroxyacetone phosphate (or glycerone phosphate) from glycolysis is used by the cytosolic enzyme glycerol-3-phosphate dehydrogenase [NAD(+)] to synthesize sn-glycerol 3-phosphate. Second, the mitochondrial outer membrane enzyme glycerol-3-phosphate acyltransferase esterifies an acyl-group to the sn-1 position of sn-glycerol 3-phosphate to form 1-acyl-sn-glycerol 3-phosphate (lysophosphatidic acid or LPA). The next three steps are localized to the endoplasmic reticulum membrane. The enzyme 1-acyl-sn-glycerol-3-phosphate acyltransferase converts LPA into phosphatidic acid (1,2-diacyl-sn-glycerol 3-phosphate) by esterifying an acyl-group to the sn-2 position of the glycerol backbone. Next, magnesium-dependent phosphatidate phosphatase catalyzes the conversion of phosphatidic acid into diacylglycerol. Last, the enzyme diacylglycerol O-acyltransferase synthesizes triacylglycerol from diacylglycerol and a fatty acyl-CoA.